One subsystem of Rhodosporidium toruloides-GEM_v1.3.0 (SysBioChalmers/MESBcourse), a genome-scale metabolic model of Rhodotorula toruloides NP11: 4 reactions and 2 genes.
The model file names no subsystems; reactions are grouped by the subsystem or pathway that their identifiers have in BiGG, VMH, KEGG or MetaCyc, so a group may be only a fragment of its pathway.

- 3.22711 prot_M7WXL1 + NAD + 3-hydroxybenzyl alcohol -> H+ + NADH + 3-hydroxybenzaldehyde in the cytoplasm. Putative aryl-alcohol dehydrogenase AAD3 (EC 1.1.1.-), encoded by RHTO_03075. Included by getModelFromHomology
- 1.74071 prot_M7WXL1 + H+ + NADH + 3-hydroxybenzaldehyde -> NAD + 3-hydroxybenzyl alcohol in the cytoplasm. Putative aryl-alcohol dehydrogenase AAD3 (EC 1.1.1.-) (reversible), encoded by RHTO_03075. Included by getModelFromHomology
- 32.0181 prot_M7WK50 + NAD + 3-hydroxybenzyl alcohol -> H+ + NADH + 3-hydroxybenzaldehyde in the cytoplasm. Putative aryl-alcohol dehydrogenase AAD3 (EC 1.1.1.-), encoded by RHTO_05962. Included by getModelFromHomology
- 4.01617 prot_M7WK50 + H+ + NADH + 3-hydroxybenzaldehyde -> NAD + 3-hydroxybenzyl alcohol in the cytoplasm. Putative aryl-alcohol dehydrogenase AAD3 (EC 1.1.1.-) (reversible), encoded by RHTO_05962. Included by getModelFromHomology

Genes: RHTO_03075, RHTO_05962

Subsystem: m-cresol degradation